AGORA2 Pseudomonas aeruginosa MPAO1 P1: Selenoamino acid metabolism
Organism: Pseudomonas aeruginosa MPAO1 P1
5 reactions and 10 genes.
Reactions are grouped by the subsystem they have in other AGORA2 strains.

1. Cystathionine Gamma-Lyase (HMR_7137), EC 4.4.1.1
   H2O + selenomethionine <=> 2-Oxobutanoate + Methaneselenol + Ammonium  (cytoplasm)
   Genes: 1131757.3.5443.peg

2. Se-Adenosylselenohomocysteine Hydrolase (SEAHCYSHYD), EC 3.3.1.1
   H2O + Se-Adenosylselenohomocysteine => Adenosine + Selenohomocysteine  (cytoplasm)
   Genes: O1O_RS44225 or O1O_RS53505 or O1O_RS46465

3. Selanocystathionine Beta-Synthase (SELCYSTS), EC 4.2.1.22
   Selenohomocysteine + L-serine => H2O + Selenocystathionine  (cytoplasm)
   Genes: O1O_RS56360 or WP_003100955.1

4. Selenophosphate Synthase (SELNPS), EC 2.7.9.3
   ATP + H2O + Selenide => AMP + phosphate + Selenophosphate  (cytoplasm)
   Genes: O1O_RS53325 or WP_003085081.1 or WP_003113365.1

5. selenocysteine synthase (SELCYSS), EC 2.9.1.1
   Selenophosphate + L-Seryl-tRNA(Sec) => H+ + phosphate + L-Selenocysteinyl-tRNA(Sec)  (cytoplasm)
   Genes: WP_003105021.1

Genes: 1131757.3.5443.peg, O1O_RS44225, O1O_RS53505, O1O_RS46465, WP_003105021.1, O1O_RS56360, WP_003100955.1, O1O_RS53325, WP_003085081.1, WP_003113365.1